Cardiolipin Biosynthesis CL(18:1(9Z)/20:3(11Z,14Z,17Z)/18:1(9Z)/20:4(5Z,8Z,11Z,14Z)) (SMP0654210)

Organism: Rattus norvegicus
Category: Metabolite Pathway / Metabolic
Propagated by homology from SMP021

Description:
Cardiolipin (CL) is an important component of the inner mitochondrial membrane where it constitutes about 20% of the total lipid composition. It is essential for the optimal function of numerous enzymes that are involved in mitochondrial energy metabolism (Wikipedia). Cardiolipin biosynthesis occurs mainly in the mitochondria, but there also exists an alternative synthesis route for CDP-diacylglycerol that takes place in the endoplasmic reticulum. This second route may supplement this pathway. All membrane-localized enzymes are coloured dark green in the image. First, dihydroxyacetone phosphate (or glycerone phosphate) from glycolysis is used by the cytosolic enzyme glycerol-3-phosphate dehydrogenase [NAD(+)] to synthesize sn-glycerol 3-phosphate. Second, the mitochondrial outer membrane enzyme glycerol-3-phosphate acyltransferase esterifies an acyl-group to the sn-1 position of sn-glycerol 3-phosphate to form 1-acyl-sn-glycerol 3-phosphate (lysophosphatidic acid or LPA). Third, the enzyme 1-acyl-sn-glycerol-3-phosphate acyltransferase converts LPA into phosphatidic acid (PA or 1,2-diacyl-sn-glycerol 3-phosphate) by esterifying an acyl-group to the sn-2 position of the glycerol backbone. PA is then transferred to the inner mitochondrial membrane to continue cardiolipin synthesis. Fourth, magnesium-dependent phosphatidate cytidylyltransferase catalyzes the conversion of PA into CDP-diacylglycerol. Fifth, CDP-diacylglycerol--glycerol-3-phosphate 3-phosphatidyltransferase synthesizes phosphatidylglycerophosphate (PGP). Sixth, phosphatidylglycerophosphatase and protein-tyrosine phosphatase dephosphorylates PGP to form phosphatidylglycerol (PG). Last, cardiolipin synthase catalyzes the synthesis of cardiolipin by transferring a phosphatidyl group from a second CDP-diacylglycerol to PG. It requires a divalent metal cation cofactor.

References:
PMID 15057822, PMID 22673903, PMID 15489334, PMID 15632090